AGORA2 Streptococcus agalactiae FSL S3 137: Propanoate metabolism
Organism: Streptococcus agalactiae FSL S3 137
10 reactions and 18 genes.

1. 2-Hydroxybutyrate:NAD+ Oxidoreductase (2HBO), EC 1.1.1.27
   2-Hydroxybutyrate + NAD+ <=> 2-Oxobutanoate + H+ + NADH  (cytosol)
   Genes: WP_000197055.1 or SAG0043_RS116095 or SAG0043_RS115100 or QOR44_RS04470
   Rhea 36374; KEGG R01000; MetaNetX MNXR94796

2. 2-Oxobutanoate formate lyase (OBTFL), EC 2.3.1.54
   2-Oxobutanoate + CoA => Formate + Propanoyl-CoA  (cytosol)
   Genes: SAG0043_RS111590 or SAG0043_RS113920
   MetaNetX MNXR3938

3. Propanoyl-CoA:acetyl-CoA C-acyltransferase (PPCOACAT)
   choloyl-CoA(4-) + Propanoyl-CoA <=> 3alpha,7alpha,12alpha-trihydroxy-24-oxo-5beta-cholestan-26-oyl-CoA(4-) + CoA  (cytosol)
   Genes: WP_000136503.1

4. Phosphate acetyltransferase (PTA2), EC 2.3.1.8
   phosphate + Propanoyl-CoA => CoA + Propanoyl phosphate  (cytosol)
   Genes: SAG0043_RS120150 or WP_032455489.1
   MetaNetX MNXR4501

5. Propionate kinase (PPAKr), EC 2.7.2.1
   ADP + Propanoyl phosphate <=> ATP + Propionate  (cytosol)
   Genes: WP_000047534.1 or SAG0043_RS117640
   MetaNetX MNXR4375

6. S 2 Methyl 3 oxopropanoyl CoA pyruvate carboxyltransferase (PYRCT)
   (S)-methylmalonyl-CoA(5-) + Pyruvate <=> Oxaloacetate + Propanoyl-CoA  (cytosol)
   Genes: SAG0043_RS119935 or WP_001016473.1
   MetaNetX MNXR84576

7. Malonyl CoA pyruvate carboxytransferase (MALCOAPYRCT)
   Malonyl-CoA + Pyruvate <=> Acetyl-CoA + Oxaloacetate  (cytosol)
   Genes: SAG0043_RS119935 or WP_001016473.1
   MetaNetX MNXR14578

8. Acetoacetyl Coenzyme A:Acetate Coa-Transferase (AACOAT), EC 6.2.1.16
   Acetoacetate + ATP + CoA => Acetoacetyl-CoA + AMP + Diphosphate  (cytosol)
   Genes: (WP_000894037.1 or SAG0043_RS112665) and unknown gene
   Rhea 16120; KEGG R01357; MetaNetX MNXR95136

9. ATP:branched-chain-fatty-acid 1-phosphotransferase (BFAPT)
   ATP + H+ + Isobutyrate, 2-Methylpropanoate <=> 2-Methylpropanoyl phosphate + ADP  (cytosol)
   Genes: QOR44_RS01920

10. 3-Oxopropanoate:NADP+ oxidoreductase (decarboxylating, CoA-acetylating) (MMSAD5)
   CoA + 3-oxopropanoate + NADP+ <=> H+ + Malonyl-CoA + NADPH  (cytosol)
   Genes: WP_000542450.1 or SAG0043_RS119970
   MetaNetX MNXR8994

Genes: WP_000197055.1, SAG0043_RS116095, SAG0043_RS115100, QOR44_RS04470, WP_000894037.1, SAG0043_RS112665, QOR44_RS01920, SAG0043_RS119935, WP_001016473.1, WP_000542450.1, SAG0043_RS119970, SAG0043_RS111590, SAG0043_RS113920, WP_000047534.1, SAG0043_RS117640, WP_000136503.1, SAG0043_RS120150, WP_032455489.1